Cysteine and methionine metabolism in Mycobacterium tuberculosis (strain KZN 1435 / MDR)
Subsystem of Path2Models BMID000000140450, a genome-scale metabolic model of Mycobacterium tuberculosis (strain KZN 1435 / MDR). It holds 37 reactions and 49 genes.
The model assigns no subsystems; reactions are grouped by the KEGG pathway of their KEGG reaction, so a group may be only a fragment of its pathway. Arrows are two-way because the pipeline did not curate directions.

1. L-serine hydro-lyase (adding homocysteine; L-cystathionine-forming) (MNXR1363_i), EC 4.2.1.22
   H2O + L-cystathionine dizwitterion <=> homocysteine zwitterion + L-serine  (intracellular)
   Genes: TBMG_02910 or MetaCyc_GH8E_1703_MONOMER or MetaCyc_GH8E_2733_MONOMER or MetaCyc_GH8E_3255_MONOMER
   KEGG R01290

2. O4-succinyl-L-homoserine:hydrogen sulfide S-(3-amino-3-carboxypropyl)transferase (MNXR32404_i), EC 2.5.1.-, 2.5.1.48, 4.2.99.9
   O-succinyl-L-homoserinate(1-) + hydrogen sulfide <=> homocysteine zwitterion + succinate(2-)  (intracellular)
   Genes: TBMG_00391 or TBMG_02908 or MetaCyc_GH8E_402_MONOMER
   KEGG R01288

3. 5-Methyltetrahydrofolate:L-homocysteine S-methyltransferase (MNXR3495_i), EC 2.1.1.13, 2.1.1.14
   L-methionine zwitterion + (6S)-5,6,7,8-tetrahydrofolate <=> homocysteine zwitterion + 5-methyltetrahydrofolate(2-)  (intracellular)
   Genes: TBMG_01856 or TBMG_01515 or TBMG_02849 or MetaCyc_GH8E_1928_MONOMER
   KEGG R00946

4. L-cystathionine L-homocysteine-lyase (deaminating; pyruvate-forming) (MNXR1361_i), EC 4.4.1.8
   H2O + L-cystathionine dizwitterion <=> homocysteine zwitterion + NH4(+) + pyruvate  (intracellular)
   Genes: TBMG_00075 or TBMG_01689 or MetaCyc_GH8E_3006_MONOMER
   KEGG R01286

5. 5-Methyltetrahydropteroyltri-L-glutamate:L-homocysteine S-methyltransferase (MNXR7613_i), EC 2.1.1.14
   homocysteine zwitterion + 5-methyltetrahydropteroyltri-L-glutamate(4-) <=> tetrahydropteroyltri-L-glutamate(4-) + L-methionine zwitterion  (intracellular)
   Genes: TBMG_02849 or TBMG_01515 or TBMG_01856 or MetaCyc_GH8E_1573_MONOMER or MetaCyc_GH8E_2947_MONOMER
   KEGG R04405

6. ATP:L-methionine S-adenosyltransferase (MNXR3487_i), EC 2.5.1.6
   H2O + ATP + L-methionine zwitterion <=> diphosphate(3-) + S-adenosyl-L-methionine + phosphate  (intracellular)
   Genes: TBMG_02588 or MetaCyc_GH8E_2675_MONOMER
   KEGG R00177

7. S-Adenosyl-L-methionine:L-homocysteine S-methyltransferase (MNXR2929_i), EC 2.1.1.-, 2.1.1.10
   H(+) + S-adenosyl-L-homocysteine + L-methionine zwitterion <=> homocysteine zwitterion + S-adenosyl-L-methionine  (intracellular)
   Genes: TBMG_01515 or TBMG_01856 or TBMG_02849 or MetaCyc_GH8E_1573_MONOMER
   KEGG R00650

8. S-adenosyl-L-methionine carboxy-lyase [(5-deoxy-5-adenosyl)(3-aminopropyl)methylsulfonium-forming] (MNXR484_i), EC 4.1.1.50
   H(+) + S-adenosyl-L-methionine <=> CO(2) + S-adenosylmethioninaminium  (intracellular)
   KEGG R00178

9. S-adenosylmethioninamine:putrescine 3-aminopropyltransferase (MNXR4892_i), EC 2.5.1.16
   H(+) + spermidine(3+) + 5'-S-methyl-5'-thioadenosine <=> putrescine + S-adenosylmethioninaminium  (intracellular)
   Genes: TBMG_01371 or MetaCyc_GH8E_1422_MONOMER
   KEGG R01920

10. S-adenosylmethioninamine:spermidine 3-aminopropyltransferase (MNXR4895_i), EC 2.5.1.16, 2.5.1.22
   H(+) + 5'-S-methyl-5'-thioadenosine + spermine(4+) <=> spermidine(3+) + S-adenosylmethioninaminium  (intracellular)
   Genes: TBMG_01371
   KEGG R02869

11. S-Adenosyl-L-methionine:DNA (cytosine-5-)-methyltransferase (MNXR59724_i), EC 2.1.1.37
   H(+) + a DNA 5-methylcytosine + S-adenosyl-L-homocysteine <=> DNA-Cytosines + S-adenosyl-L-methionine  (intracellular)
   Genes: MetaCyc_GH8E_3432_MONOMER
   KEGG R04858

12. S-Adenosyl-L-homocysteine hydrolase (MNXR578_i), EC 3.3.1.1
   S-adenosyl-L-homocysteine + H2O <=> homocysteine zwitterion + adenosine  (intracellular)
   Genes: TBMG_03296 or MetaCyc_GH8E_3416_MONOMER
   KEGG R00192

13. O-acetyl-L-homoserine acetate-lyase (L-homocysteine forming) (MNXR14935_i), EC 2.5.1.49
   H(+) + thioredoxin + trioxidosulfanidosulfate(1-) + O-acetyl-L-homoserine zwitterion <=> homocysteine zwitterion + thioredoxin disulfide + acetate + HSO(3)(-)  (intracellular)
   Genes: TBMG_02908 or TBMG_03389
   KEGG R02026

14. O3-acetyl-L-serine:hydrogen-sulfide 2-amino-2-carboxyethyltransferase (MNXR30965_i), EC 2.5.1.47, 2.5.1.49, 2.5.1.65, 4.2.99.8
   acetate + L-cysteine zwitterion <=> O-acetyl-L-serine zwitterion + hydrogen sulfide  (intracellular)
   Genes: TBMG_01644 or TBMG_02642 or TBMG_03142 or TBMG_03726 or MetaCyc_GH8E_1703_MONOMER or MetaCyc_GH8E_2733_MONOMER or MetaCyc_GH8E_3255_MONOMER
   KEGG R00897

15. acetyl-CoA:L-serine O-acetyltransferase (MNXR4808_i), EC 2.3.1.30
   CoA + O-acetyl-L-serine zwitterion <=> acetyl-CoA(4-) + L-serine  (intracellular)
   Genes: TBMG_01643 or MetaCyc_GH8E_1702_MONOMER
   KEGG R00586

16. Acetyl-CoA:L-homoserine O-acetyltransferase (MNXR3046_i), EC 2.3.1.31
   CoA + O-acetyl-L-homoserine zwitterion <=> acetyl-CoA(4-) + L-homoserine zwitterion  (intracellular)
   Genes: TBMG_03390 or MetaCyc_GH8E_3512_MONOMER
   KEGG R01776

17. L-Homoserine:NAD+ oxidoreductase (MNXR3044_i), EC 1.1.1.3
   H(+) + NADH(2-) + L-aspartate 4-semialdehyde <=> L-homoserine zwitterion + NAD(+)  (intracellular)
   Genes: TBMG_02686
   KEGG R01773

18. L-homoserine:NADP+ oxidoreductase (MNXR3045_i), EC 1.1.1.3
   H(+) + L-aspartate 4-semialdehyde + NADPH <=> L-homoserine zwitterion + NADP(+)  (intracellular)
   Genes: TBMG_02686 or MetaCyc_GH8E_2780_MONOMER
   KEGG R01775

19. L-Aspartate-4-semialdehyde:NADP+ oxidoreductase (phosphorylating) (MNXR832_i), EC 1.2.1.11
   H(+) + 4-phosphonato-L-aspartic acid(2-) + NADPH <=> L-aspartate 4-semialdehyde + NADP(+) + phosphate  (intracellular)
   Genes: TBMG_03752 or MetaCyc_GH8E_3882_MONOMER
   KEGG R02291

20. L-Serine hydro-lyase (MNXR4815_i), EC 4.3.1.17
   2-aminoacrylic acid + H2O <=> L-serine  (intracellular)
   Genes: TBMG_00069
   KEGG R00590

21. O3-Acetyl-L-serine acetate-lyase (adding hydrogen sulfide) (MNXR1354_i), EC 2.5.1.47, 2.5.1.48
   H(+) + S-sulfo-L-cysteine + acetate <=> trioxidosulfanidosulfate(1-) + O-acetyl-L-serine zwitterion  (intracellular)
   Genes: TBMG_02642 or MetaCyc_GH8E_1703_MONOMER or MetaCyc_GH8E_2733_MONOMER or MetaCyc_GH8E_3255_MONOMER
   KEGG R03132

22. 3-Mercaptopyruvate:cyanide sulfurtransferase (MNXR5885_i), EC 2.8.1.2
   pyruvate + trioxidosulfanidosulfate(1-) <=> 3-mercaptopyruvate + HSO(3)(-)  (intracellular)
   Genes: TBMG_00829 or TBMG_01692 or TBMG_03161 or TBMG_03331
   KEGG R03105

23. L-Cysteine hydrogen-sulfide-lyase (deaminating; pyruvate-forming) (MNXR32753_i), EC 4.1.99.1, 4.4.1.1, 4.4.1.8
   H2O + L-cysteine zwitterion <=> H(+) + NH4(+) + pyruvate + hydrogen sulfide  (intracellular)
   Genes: TBMG_00075 or TBMG_01689
   KEGG R00782

24. O-acetyl-L-homoserine:hydrogen sulfide S-(3-amino-3-carboxypropyl)transferase (MNXR30666_i), EC 2.5.1.49, 4.2.99.10, 4.2.99.8
   O-acetyl-L-homoserine zwitterion + hydrogen sulfide <=> homocysteine zwitterion + acetate  (intracellular)
   Genes: TBMG_03389 or TBMG_02908 or MetaCyc_GH8E_3511_MONOMER
   KEGG R01287

25. O-Acetyl-L-homoserine succinate-lyase (adding cysteine) (MNXR3488_i), EC 2.5.1.48, 2.5.1.49, 4.2.99.9
   H(+) + acetate + L-cystathionine dizwitterion <=> L-cysteine zwitterion + O-acetyl-L-homoserine zwitterion  (intracellular)
   Genes: TBMG_02908 or MetaCyc_GH8E_3006_MONOMER
   KEGG R03217

26. O-Succinyl-L-homoserine succinate-lyase (adding cysteine) (MNXR4843_i), EC 2.5.1.48, 4.2.99.9
   H(+) + succinate(2-) + L-cystathionine dizwitterion <=> L-cysteine zwitterion + O-succinyl-L-homoserinate(1-)  (intracellular)
   Genes: TBMG_02908 or MetaCyc_GH8E_3006_MONOMER
   KEGG R03260

27. L-cystathionine cysteine-lyase (deaminating; 2-oxobutanoate-forming) (MNXR1358_i), EC 4.4.1.1
   H2O + L-cystathionine dizwitterion <=> NH4(+) + 2-oxobutanoate + L-cysteine zwitterion  (intracellular)
   Genes: MetaCyc_GH8E_1703_MONOMER
   KEGG R01001

28. O-Succinyl-L-homoserine succinate-lyase (deaminating; 2-oxobutanoate-forming) (MNXR4845_i), EC 2.5.1.48, 4.2.99.9
   H(+) + H2O + O-succinyl-L-homoserinate(1-) <=> 2 H(+) + NH4(+) + 2-oxobutanoate + succinate(2-)  (intracellular)
   Genes: TBMG_02908 or MetaCyc_GH8E_3006_MONOMER
   KEGG R00999

29. L-Cystine L-Cysteine-lyase (deaminating) (MNXR1351_i), EC 4.4.1.1, 4.4.1.8
   H2O + L-cystine zwitterion <=> NH4(+) + pyruvate + 3-disulfanyl-L-alanine zwitterion  (intracellular)
   Genes: TBMG_00075 or TBMG_01689
   KEGG R02408

30. Trimethylaminoacetate:L-homosysteine S-methyltransferase (MNXR949_i), EC 2.1.1.5
   homocysteine zwitterion + betaine <=> N,N-dimethylglycine zwitterion + L-methionine zwitterion  (intracellular)
   Genes: TBMG_01515 or TBMG_01856 or TBMG_02849
   KEGG R02821

31. S-(5-deoxy-D-ribos-5-yl)-L-homocysteine homocysteine-lyase [(4S)-4,5-dihydroxypentan-2,3-dione-forming] (MNXR4623_i), EC 4.4.1.21
   homocysteine zwitterion + (S)-4,5-dihydroxypentane-2,3-dione <=> S-(5-deoxy-D-ribos-5-yl)-L-homocysteine zwitterion  (intracellular)
   KEGG R01291

32. S-Adenosyl-L-homocysteine homocysteinylribohydrolase (MNXR579_i), EC 3.2.2.9
   adenine + S-(5-deoxy-D-ribos-5-yl)-L-homocysteine zwitterion <=> S-adenosyl-L-homocysteine + H2O  (intracellular)
   Genes: TBMG_00092 or MetaCyc_GH8E_97_MONOMER
   KEGG R00194

33. ATP:L-aspartate 4-phosphotransferase (MNXR861_i), EC 2.7.2.4
   ATP + L-aspartate(1-) <=> 4-phosphonato-L-aspartic acid(2-) + ADP  (intracellular)
   Genes: TBMG_03753 or MetaCyc_GH8E_3883_MONOMER
   KEGG R00480

34. S-methyl-5'-thioadenosine:phosphate S-methyl-5-thio-alpha-D-ribosyl-transferase (MNXR3639_i), EC 2.4.2.28
   adenine + S-methyl-5-thio-alpha-D-ribose 1-phosphate(2-) <=> 5'-S-methyl-5'-thioadenosine + phosphate  (intracellular)
   Genes: TBMG_00541 or MetaCyc_GH8E_556_MONOMER
   KEGG R01402

35. Methylthioadenosine methylthioribohydrolase (MNXR55735_i), EC 3.2.2.16, 3.2.2.9
   adenine + 5-S-methyl-5-thio-alpha-D-ribofuranose <=> 5'-S-methyl-5'-thioadenosine + H2O  (intracellular)
   Genes: TBMG_00092
   KEGG R01401

36. 5-Methylthio-5-deoxy-D-ribose-1-phosphate ketol-isomerase (MNXR3650_i), EC 5.3.1.23
   S-methyl-5-thio-alpha-D-ribose 1-phosphate(2-) <=> S-methyl-5-thio-D-ribulose 1-phosphate(2-)  (intracellular)
   KEGG R04420

37. L-cysteate:2-oxoglutarate aminotransferase (MNXR31786_i), EC 2.6.1.1
   2-oxoglutarate + L-cysteate(1-) <=> 3-sulfonatopyruvate(2-) + L-glutamate  (intracellular)
   Genes: MetaCyc_GH8E_3732_MONOMER
   KEGG R02433

Genes: TBMG_02910, MetaCyc_GH8E_1703_MONOMER, MetaCyc_GH8E_2733_MONOMER, MetaCyc_GH8E_3255_MONOMER, TBMG_03753, MetaCyc_GH8E_3883_MONOMER, TBMG_03752, MetaCyc_GH8E_3882_MONOMER, TBMG_02686, MetaCyc_GH8E_2780_MONOMER, TBMG_00391, TBMG_02908, MetaCyc_GH8E_402_MONOMER, TBMG_00541, MetaCyc_GH8E_556_MONOMER, TBMG_00092, TBMG_01371, MetaCyc_GH8E_1422_MONOMER, TBMG_01856, TBMG_01515, TBMG_02849, MetaCyc_GH8E_1928_MONOMER, TBMG_00075, TBMG_01689, MetaCyc_GH8E_3006_MONOMER, MetaCyc_GH8E_1573_MONOMER, MetaCyc_GH8E_2947_MONOMER, TBMG_02588, MetaCyc_GH8E_2675_MONOMER, TBMG_03296, MetaCyc_GH8E_3416_MONOMER, MetaCyc_GH8E_97_MONOMER, TBMG_01644, TBMG_02642, TBMG_03142, TBMG_03726, TBMG_01643, MetaCyc_GH8E_1702_MONOMER, TBMG_00069, TBMG_00829, TBMG_01692, TBMG_03161, TBMG_03331, TBMG_03390, MetaCyc_GH8E_3512_MONOMER, TBMG_03389, MetaCyc_GH8E_3511_MONOMER, MetaCyc_GH8E_3432_MONOMER, MetaCyc_GH8E_3732_MONOMER